# Cardiolipin Biosynthesis CL(i-14:0/20:0/i-21:0/i-22:0) (SMP0246323, PW248084)

Organism: Homo sapiens
Category: Metabolite Pathway / Metabolic

## Summary
Cardiolipin (CL) is an important component of the inner mitochondrial membrane where it constitutes about 20% of the total lipid composition. It is essential for the optimal function of numerous enzymes that are involved in mitochondrial energy metabolism (Wikipedia). Cardiolipin biosynthesis occurs mainly in the mitochondria, but there also exists an alternative synthesis route for CDP-diacylglycerol that takes place in the endoplasmic reticulum. This second route may supplement this pathway. All membrane-localized enzymes are coloured dark green in the image. First, dihydroxyacetone phosphate (or glycerone phosphate) from glycolysis is used by the cytosolic enzyme glycerol-3-phosphate dehydrogenase [NAD(+)] to synthesize sn-glycerol 3-phosphate. Second, the mitochondrial outer membrane enzyme glycerol-3-phosphate acyltransferase esterifies an acyl-group to the sn-1 position of sn-glycerol 3-phosphate to form 1-acyl-sn-glycerol 3-phosphate (lysophosphatidic acid or LPA). Third, the enzyme 1-acyl-sn-glycerol-3-phosphate acyltransferase converts LPA into phosphatidic acid (PA or 1,2-diacyl-sn-glycerol 3-phosphate) by esterifying an acyl-group to the sn-2 position of the glycerol backbone. PA is then transferred to the inner mitochondrial membrane to continue cardiolipin synthesis. Fourth, magnesium-dependent phosphatidate cytidylyltransferase catalyzes the conversion of PA into CDP-diacylglycerol. Fifth, CDP-diacylglycerol--glycerol-3-phosphate 3-phosphatidyltransferase synthesizes phosphatidylglycerophosphate (PGP). Sixth, phosphatidylglycerophosphatase and protein-tyrosine phosphatase dephosphorylates PGP to form phosphatidylglycerol (PG). Last, cardiolipin synthase catalyzes the synthesis of cardiolipin by transferring a phosphatidyl group from a second CDP-diacylglycerol to PG. It requires a divalent metal cation cofactor.

## Proteins
Glycerol-3-phosphate dehydrogenase [NAD(+)], cytoplasmic (GPD1, P21695); 1-Acyl-sn-glycerol-3-phosphate acyltransferase epsilon (AGPAT5, Q9NUQ2); Phosphatidate cytidylyltransferase 2 (CDS2, O95674); CDP-diacylglycerol--glycerol-3-phosphate 3-phosphatidyltransferase, mitochondrial (PGS1, Q32NB8); Phosphatidylglycerophosphatase and protein-tyrosine phosphatase 1 (PTPMT1, Q8WUK0); Cardiolipin synthase (CRLS1, Q9UJA2); Glycerol-3-phosphate acyltransferase

## Genes in the diagram
GPAM

## Metabolites
CDP-DG(i-21:0/i-22:0); Coenzyme A; Cytidine monophosphate; Cytidine triphosphate; Dihydroxyacetone phosphate; Eicosanoyl-CoA; Glycerol 3-phosphate; Hydrogen Ion; Isotetradecanoyl-CoA; LysoPA(i-14:0/0:0); NAD; NADH; PG(16:0/16:0); Phosphate; Pyrophosphate; Water

## Reactions among these elements
1. Dihydroxyacetone phosphate + NADH => Glycerol 3-phosphate + NAD; enzyme: Glycerol-3-phosphate dehydrogenase [NAD(+)], cytoplasmic (GPD1)
2. Isotetradecanoyl-CoA + Glycerol 3-phosphate => Coenzyme A + LysoPA(i-14:0/0:0); enzyme: Glycerol-3-phosphate acyltransferase (GPAM)

## References
PMID 16678169, PMID 21173190, PMID 22409430, PMID 16460752, PMID 24549054, PMID 7772607, PMID 14702039, PMID 17974005